One subsystem of AGORA2 Salmonella enterica subsp enterica serovar Agona str 23 F 01, a genome-scale metabolic model of Salmonella enterica subsp enterica serovar Agona str 23 F 01, version 2.01: 16 reactions and 21 genes.

reaction | equation | compartment | EC | gene rule | PMID
ATP:2-deoxy-5-hydroxymethylcytidine-5-diphosphate phosphotransferase | 2-Deoxy-5-hydroxymethylcytidine-5-diphosphate + ATP <-> 2-Deoxy-5-hydroxymethylcytidine-5-triphosphate + ADP | cytosol | - | WP_000963846.1 | -
Cytosine Deaminase | cytosine + H2O + H+ -> Ammonium + uracil | cytosol | 3.5.4.1 | SA23_RS11650 or WP_001180680.1 | -
Pyrimidine-Nucleoside Phosphorylase (Uracil) | phosphate + Uridine <-> alpha-D-Ribose 1-phosphate + uracil | cytosol | 2.4.2.2, 2.4.2.3 | SA23_RS23535 or WP_000045169.1 or WP_001182428.1 | -
dCTP aminohydrolase (dUMP-forming) | dCTP + 2 H2O -> dUMP + Ammonium + Diphosphate | cytosol | - | WP_000553527.1 or SA23_RS25045 | -
5-Nucleotidase (dUMP) | dUMP + H2O -> Deoxyuridine + phosphate | cytosol | 3.1.3.5, 3.1.3.89 | (SA23_RS17020 or SA23_RS13400 or SA23_RS13055) or SA23_RS07425 | -
Dihydropyrimidinase (5, 6-Dihydrouracil) | 5,6-dihydrouracil + H2O -> N-carbamoyl-beta-alaninate + H+ | cytosol | 3.5.2.2 | SA23_RS26545 | -
Dihydropyrimidinase (Dihydrothymine) | 5,6-dihydrothymine + H2O -> 3-Ureidoisobutyrate + H+ | cytosol | 3.5.2.2 | SA23_RS26545 | -
DUTP Diphosphatase | dUTP + H2O -> dUMP + H+ + Diphosphate | cytosol | 3.6.1.-, 3.6.1.23, 3.6.1.9 | (WP_000976078.1 or SA23_RS22795) or (WP_001747665.1 or SA23_RS24610 or WP_001281933.1) | -
5-Methylcytosine aminohydrolase | 5-Methylcytosine + H2O + H+ -> Ammonium + Thymine | cytosol | 3.5.4.1 | SA23_RS11650 or WP_001180680.1 | -
Thymidine Phosphorylase | phosphate + Thymidine <-> 2-Deoxy-D-ribose 1-phosphate + Thymine | cytosol | 2.4.2.2, 2.4.2.4 | SA23_RS13715 or WP_000477840.1 | -
5-Nucleotidase (UMP) | H2O + UMP -> phosphate + Uridine | cytosol | 3.1.3.5 | SA23_RS13400 or SA23_RS17020 or SA23_RS13055 | -
5-Nucleotidase (dCMP) | dCMP + H2O -> Deoxycytidine + phosphate | cytosol | 3.1.3.5, 3.1.3.89 | SA23_RS13400 or SA23_RS17020 or SA23_RS13055 | -
Deoxycytidine Deaminase | Deoxycytidine + H2O + H+ -> Deoxyuridine + Ammonium | cytosol | 3.5.4.5 | (SA23_RS25045 or WP_000553527.1) or SA23_RS16785 | -
5-Nucleotidase (CMP) | CMP + H2O -> Cytidine + phosphate | cytosol | 3.1.3.5, 3.1.3.91 | SA23_RS13400 or SA23_RS17020 or SA23_RS13055 | -
Cytidine Deaminase | Cytidine + H2O + H+ -> Ammonium + Uridine | cytosol | 3.5.4.5 | (WP_000553527.1 or SA23_RS25045) or SA23_RS16785 | -
5-Nucleotidase (dTMP) | dTMP + H2O -> phosphate + Thymidine | cytosol | 3.1.3.35, 3.1.3.5, 3.1.3.89 | SA23_RS13055 or SA23_RS13400 or SA23_RS17020 | -

Genes: WP_000963846.1, SA23_RS11650, WP_001180680.1, WP_000553527.1, SA23_RS25045, SA23_RS16785, SA23_RS26545, WP_000976078.1, SA23_RS22795, WP_001747665.1, SA23_RS24610, WP_001281933.1, SA23_RS17020, SA23_RS13400, SA23_RS13055, SA23_RS07425, SA23_RS23535, WP_000045169.1, WP_001182428.1, SA23_RS13715, WP_000477840.1

Subsystem: Pyrimidine catabolism